Exchange/demand reaction in Escherichia coli P0302308 12
Subsystem of AGORA2 Escherichia coli P0302308 12, a genome-scale metabolic model of Escherichia coli P0302308 12, version 2.01. It holds 574 reactions and 105 genes.

1. Demand for ATP, Cytosolic (DM_atp_c_)
   ATP + H2O → ADP + H+ + phosphate  (cytosol)

2. DNA replication (dreplication)
   → DNA replication  (cytosol)
   Genes: ECP030230812_RS05255 and ECP030230812_RS23135 and unknown genes and ECP030230812_RS08310 and ECP030230812_RS12935 and ECP030230812_RS08510 and ECP030230812_RS03925 and ECP030230812_RS05265 and ECP030230812_RS04715 and ECP030230812_RS18105 and ECP030230812_RS21385 and ECP030230812_RS05250 and ECP030230812_RS17340 and ECP030230812_RS08475 and ECP030230812_RS11785 and unknown genes and (ECP030230812_RS00015 or ECP030230812_RS00700 or ECP030230812_RS03345 or ECP030230812_RS30125 or ECP030230812_RS30110) and unknown genes

3. Protein biosynthesis (pbiosynthesis)
   → Protein biosynthesis  (cytosol)
   Genes: ECP030230812_RS20980 and unknown gene and ECP030230812_RS15405 and ECP030230812_RS10475 and ECP030230812_RS15410 and ECP030230812_RS04420 and ECP030230812_RS07695 and ECP030230812_RS07025 and ECP030230812_RS04495 and ECP030230812_RS14675 and (ECP030230812_RS09460 or ECP030230812_RS03015) and (ECP030230812_RS03920 or ECP030230812_RS22225) and ECP030230812_RS04510 and ECP030230812_RS14630 and ECP030230812_RS18155 and ECP030230812_RS23115 and ECP030230812_RS04430 and ECP030230812_RS15420 and ECP030230812_RS04470 and ECP030230812_RS02585 and ECP030230812_RS07230 and ECP030230812_RS03715 and ECP030230812_RS04485 and ECP030230812_RS18925 and ECP030230812_RS15425 and ECP030230812_RS13475 and unknown gene and ECP030230812_RS05585 and unknown gene and ECP030230812_RS04490 and ECP030230812_RS04460 and ECP030230812_RS07495 and ECP030230812_RS04505 and ECP030230812_RS02580 and ECP030230812_RS04380 and ECP030230812_RS03720 and ECP030230812_RS04450 and ECP030230812_RS05960 and ECP030230812_RS04535 and ECP030230812_RS23970 and ECP030230812_RS11300 and ECP030230812_RS04540 and ECP030230812_RS23210 and ECP030230812_RS04515 and ECP030230812_RS20530 and unknown gene and ECP030230812_RS0124060 and ECP030230812_RS04480 and ECP030230812_RS07690 and ECP030230812_RS0125935 and ECP030230812_RS02310 and ECP030230812_RS05955 and ECP030230812_RS02575 and ECP030230812_RS15415 and ECP030230812_RS07500 and ECP030230812_RS04425 and ECP030230812_RS03725 and ECP030230812_RS04500 and ECP030230812_RS05580 and ECP030230812_RS05245 and ECP030230812_RS04410 and ECP030230812_RS04520 and ECP030230812_RS11975 and ECP030230812_RS15815 and ECP030230812_RS04530 and ECP030230812_RS04445 and (ECP030230812_RS04435 or ECP030230812_RS22230) and ECP030230812_RS04525 and ECP030230812_RS10875 and ECP030230812_RS19220 and ECP030230812_RS04465 and ECP030230812_RS04475 and ECP030230812_RS08315 and ECP030230812_RS10860 and ECP030230812_RS07795 and ECP030230812_RS04455 and ECP030230812_RS07235

4. RNA transcription (rtranscription)
   → RNA transcription  (cytosol)
   Genes: ECP030230812_RS11040 and ECP030230812_RS03710 and unknown gene and ECP030230812_RS08360 and ECP030230812_RS04415 and ECP030230812_RS08305 and ECP030230812_RS03705 and unknown gene and ECP030230812_RS0125845 and ECP030230812_RS10870 and ECP030230812_RS12270 and unknown gene and ECP030230812_RS07775

Boundary reactions, cytosol, leaves the system: 4-Hydroxy-benzyl alcohol; 5-deoxyribose; 5-Methylthio-D-ribose; S-Adenosyl-4-methylthio-2-oxobutanoate; glycolaldehyde; Hydroquinone; Sodium; Biotin; 5-Deoxyadenosine; glycine betaine; KDO(2)-lipid IV(A) with laurate; [ThiS protein].

Boundary reactions, cytosol, both ways: 4,5-dihydroxy-2,3-pentanedione; Produced biomass; Peptidoglycan polymer (n-1 subunits); 5,6-Dimethylbenzimidazole; Sulfur; Thiocarboxy-[ThiS protein].

Boundary reactions, extracellular space, both ways: 1,5-Diaminopentane; 1-hydroxy S-ibuprofen; 1-hydroxy S-ibuprofen-glucuronide; 1-OH-midazolam-glucuronide; 1-OH-midazolam; 2-Dehydro-3-deoxy-D-gluconate; 2-Demethylmenaquinone 8; 2-hydroxy-atorvastatin-acid / ortho-hydroxy-atorvastatin acid; 2-hydroxy-atorvastatin-acyl-glucuronide; 2-hydroxy-atorvastatin-lactone / ortho-hydroxy-atorvastatin lactone; 2-hydroxy-atorvastatin-lactone-glucuronide; 2-hydroxy-S-ibuprofen; 2-hydroxy S-ibuprofen-glucuronide; 2-Hydroxyphenylacetate; 2-Oxobutanoate; 2-Hydroxycarbamazepine; 2-Hydroxy Carbamazepine Glucuronide; 2-Hydroxymetronidazole; 2-Hydroxymetronidazole Glucuronide; L-dopa; 3-hydroxy S-ibuprofen; 3-hydroxy S-ibuprofen-glucuronide; 3-methoxy-acetaminophen; 3-Hydroxycarbamazepine; 3-Hydroxy Carbamazepine Glucuronide; 3-Hydroxydesloratadine; 3-Hydroxydesloratadine Glucuronide; 3-Hydroxy N-Desethylamiodarone (3-Hydroxy_MDEA) (M8); 3-Hydroxy N-Desethylamiodarone Glucuronide (3-Hydroxy_MDEA_Glc) (M15); 3-Hydroxymorphinan; 3-Hydroxymorphinan O-Glucuronide; 4-Aminobutanoate; 4-Aminobenzoate; 4-Dehydroxytempol; 4-Dehydroxytempol 1-O-Glucuronide; 4-OH-midazolam-glucuronide; 4-Hydroxydiclofenac; 4-Hydroxydiclofenac Glucuronide; 4-Hydroxybenzyl Ketoprofen; 4-Hydroxybenzyl Ketoprofen Glucuronide; 4-Hydroxy Levamisole (M1); 4-Hydroxy Levamisole Glucuronide; 4-Hydroxymethamphetamine; 4-Hydroxymethamphetamine Glucuronide; 4-Hydroxypropanolol; 4-Hydroxypropranolol Glucuronide; 4-Hydroxytriazolam; 4-Hydroxy Triazolam Glucuronide; 4-Hydroxyvoriconazole; 4-Hydroxyvoriconazole Glucuronide; 4-OH-midazolam; 5-Aminosalicylic Acid (Mesalamine); 5-Fluorouracil; 5-Methyltetrahydrofolate; 5-Hydroxy-Sulfapyridine; 5-Hydroxy-Sulfapyridine-O-Glucuronide; 5-hydroxy-fluvastatin; 5-hydroxy-fluvastatin-glucuronide; 6-beta-OH-gliclazide; 6-beta-OH-gliclazide-glucuronide; 6-hydroxy-fluvastatin; 6-hydroxy-fluvastatin-glucuronide; 7-Aminoclonazepam; 7-beta-OH-gliclazide; 7-beta-OH-gliclazide-glucuronide; 7-Dehydrochenodeoxycholate; 3alpha,12alpha-Dihydroxy-7-oxo-5beta-cholanate; 7-hydroxy-Efavirenz; 7-hydroxy-Efavirenz Glucuronide; 8,14-Dihydroxyefavirenz; 8,14-Dihydroxyefavirenz Glucuronide; 8-hydroxy-Efavirenz; 8-hydroxy-Efavirenz Glucuronide; chenodeoxycholate; L-cysteate(1-); N-Hydroxylated Phenacetin; N-Hydroxylated Phenacetin Glucuronide; R-6-Hydroxywarfarin; R-6-Hydroxywarfarin Glucuronate; R-7-Hydroxywarfarin; R-7-Hydroxy Warfarin Glucuronate; R-8-Hydroxywarfarin; R-8-Hydroxywarfarin Glucuronate; S-4-Hydroxywarfarin; S-4-Hydroxywarfarin Glucuronate; S-6-Hydroxywarfarin; S-6-Hydroxywarfarin Glucuronate; Acetate; N-Acetyl-5-Aminosalicylic Acid; Acetyl 4-Aminobenzoylglycine; Acetyl 4-Aminobenzoylglycine Glucuronide; Acetaldehyde; N-acetyl-D-glucosamine; N-Acetylisoniazid; acetaminophen/ paracetamol; Acetaminophen Glucuronide; Acetaminophen glucuronide; Adenosine; Adenosylcobalamin; 2-Oxoglutarate; D-alanine; L-alanine; L-alanyl-L-aspartate; L-alanyl-L-glutamine; L-alanyl-L-glutamate; L-alanylglycine; L-alanyl-L-histidine; L-alanyl-L-leucine; L-alanyl-L-threonine; Allantoin; 4-Hydroxyalprazolam; 4-Hydroxyalprazolam Glucuronide; Alpha-Hydroxyalprazolam; Alpha-Hydroxyalprazolam Glucuronide; Desmethylalfentanil (AM14); Desmethylalfentanil Glucuronide (AM14 Glucuronide); AM1c (cyclosporine); AM1c-glucuronide (cyclosporine); N-(4-Hydroxyphenyl)Propanamide (AM5); N-(4-Hydroxyphenyl)Propanamide Glucuronide (AM5 Glucuronide); Desmethylnoralfentanil (AM6); Desmethylnoralfentanil Glucuronide (AM6 Glucuronide); Amiodarone; Carboxylamiodarone (M12); Carboxylamiodarone Glucuronide (M19); Amiodarone Glucuronide (M16); 4-Aminobenzoylglycine; 4-Aminobenzoylglycine Glucuronide; Oxidation Product Of M3 M6; Amantadine M6 Glucuronide; 7-Amino Nitrozepam; L-arabinose; Arbutin; L-arginine; L-asparagine; arsenite; arsenate; L-aspartate; atorvastatin-acid; atorvastatin-acyl-glucuronide / G2; atorvastatin-ether-glucuronide -G1; atorvastatin-lactone; atorvastatin-lactone-ether-glucuronide / G3; (Bis-(P-Hydroxyphenyl)-Pyridyl-2-Methane; Bis-(P-Hydroxy-Phenyl)-Pyridyl-2-Methane Glucuronide; BILR 355; BILR M10; BILR M12; BILR M14; BILR M15.

Boundary reactions, extracellular space, both ways: BILR M16; BILR M7; Bosentan; Bosentan Glucuronide; Biotin; butanesulfonate; benzoate; Benzoic Acid Glucuronide; Benzamide; calcium(2+); S-carboxy ibuprofen; S-carboxy ibuprofen glucuronide; Cob(I)alamin; Cob(II)alamin; Carbamazepine; Carbamazepine Glucuronide; Cadmium; CD6168; CD6168 Glucuronide; cellobiose; L-cysteinylglycine; Chloramphenicol; Chloramphenicol 3-Glucuronide; Choline; Cholate; Citrate; Chloride; Celecoxib; Carboxycelecoxib; Carboxycelecoxib Glucuronide; Celecoxib Glucuronide; Clopidogrel Carboxylic Acid; Clopidogrel Acyl-Beta-D-Glucuronide; Carbon dioxide; Co2+; L-Carnitine; cerivastatin-M1; cerivastatin-M23; cytosine; crotonobetaine; Cu2+; cerivastatin-M1-glucuronide; cerivastatin-M23-glucuronide; Cyanate; Cytidine; Clonazepam; Deaminated Amiodarone (M5); Deaminated Amiodarone Glucuronide (M14); 2-deoxyadenosine; Diclofenac; Diclofenac Acyl Glucuronide; Deoxycytidine; Di-N-Desethylamiodarone (DDEA); Di-N-Desethylamiodarone Glucuronide Conjugate (DDEA_Glc); Desmethylastemizole; Desmethylastemozole Glucuronide; Gemcitabine; 2,2-Difluorodeoxyuridine; Deoxyguanosine; 5,6-Dihydro-5-fluorouracil; 2,3-dihydroxicinnamic acid; 3-(2,3-Dihydroxyphenyl)propanoate; Digoxin; Digoxin 16-Glucuronide; Deoxyinosine; Deleobuvir; Deleobuvir Glucuronide; Dimethylamine; Dimethyl sulfide; Dimethyl sulfoxide; 5-O-Desmethyl Donepezil; 6-O-Desmethyldonepezil; Donepezil Metabolite M11; Donepezil Metabolite M12; Donepezil Metabolite M13; Donepezil Metabolite M14; Donepezil Metabolite M9; Etravarine Dihydroxylated (M4, M5, M6); Etravarine Dihydroxylated Glucuronide; Dihydroxyvoriconazole; Dihydroxyvoriconazole Glucuronide; Dopamine; 2-deoxy-D-ribose; Deoxyuridine; Dextrorphan; Dextrorphan O-Glucuronide; Efavirenz; Efavirenz Glucuronide; Eltrombopag; Eltrombopag Glucuronide (M2); Eltrombopag M3 (Glucuronide Conjugate); Eltrombopag M4 (Glucuronide Conjugate); Estradiol c; 17beta-estradiol 3-glucosiduronic acid; Estriol c; 16-Glucuronide-estriol; Estrone cytosol; estrone 3-glucosiduronic acid; Ethanolamine; ethanesulfonate; Ethanol; Ezetimibe; Ezetimibe Glucuronide; formaldehyde; 5-Fluorocytosine; Fe2+; Fe3+; Ferrichrome; Folate; Formate; D-Fructose; D-Fructuronate; L-Fucose 1-phosphate; Fumarate; fluvastatin; fluvstatin-glucuronide; des-isopropyl-dihydro-fluvastatin-tetranor; des-isopropyl-dihydro-fluvastatin-tetranor-glucuronide; D-Glucose 6-phosphate; D-Galactose; D-Galactarate; D-Galactonate; galactitol; D-Galacturonate; D-Glucosamine; gamma-butyrobetaine; glucuronide-conjugate of 3-methoxy-acetaminophen; D-glucose; D-gluconate; D-glucarate(2-); D-glucuronate; L-glutamine; Galantamine; Galantamine Glucuronide; L-glutamate; Glycine; Glycyl-L-asparagine; Glycyl-L-aspartate; glycine betaine; Glycerol; Glycerol 3-phosphate; glycolate; Gly-Cys; Glycyl-L-glutamine; Glycyl-L-glutamate; Glycylleucine; Glycyl-L-methionine; Glycylphenylalanine; Glycylproline; Glycyl-L-tyrosine.

Boundary reactions, extracellular space, both ways: Gemfibrozil; Gemfibrozil 1-O-Beta-Glucuronide; Gemfibrozil M1 (4-Ring Hydroxylated Metabolite); Gemfibrozil M2 (Benzyl Alcohol Metabolite); Gemfibrozil M3 (Benzoic Acid Metabolite); M3 Glucuronide; M2 Glucuronide; M1 Glucuronide; Guanosine; glucuronide-thiomethyl-acetaminophen conjugate; proton; Hydrogen; Water; Hexadecanoate (n-C16:0); hexanesulfonate; Hg2+; L-histidine; Hesperetin; Hesperetin 3,7-Diglucuronide; Hesperetin 3-O-Glucuronide (Aglycone Of Hesperidin); Hesperetin 3-O-Sulfate; Hesperetin 3-O-Glucuronide 7-Sulfate; Hesperetin 7-O-Glucuronide (Aglycone Of Hesperidin); Hesperetin 7-O-Sulfate; Hesperetin 7-O-Glucuronide 3-Sulfate; Hypoxanthine; ibuprofen-S; ibuprofen acyl glucuronide; L-Idonate; L-isoleucine; Indomethacin; Indomethacin Glucuronide; indole-3-acetate; Indole; Inosine; Indinavir; Indanyl Glucuronide M1; Isethionic acid; Isoniazid; Isosorbide 5-Mononitrate; Isosorbide 5-Mononitrate 2-Beta-D-Glucuronide; potassium; Ketoprofen (2-(3-Benzoylphenyl)Propionic Acid); Ketoprofen Glucuronide; D-lactate; L-lactate; Lactulose; Lactose; L-leucine; Losartan-E3174/ losartan-M6; Losartan; Losartan-N1-glucuronide; Losartan-M4 (glucuronide derivative); Losartan-N2-glucuronide / Losartan-M7; L-lysine; L-malate; Maltose; Maltohexaose; maltotriose; D-Mannose; D-Mannose 6-phosphate; mannotriose (beta-1,4); Midazolam; Midazolam Glucuronide; Midazolam-Glucuronide; methanol; D-Methionine; L-methionine; L-methionyl-L-alanine; L-methionine-R-sulfoxide; L-Methionine Sulfoxide; magnesium; Misonidazole; Misonidazole Glucuronide; Mn2+; D-Mannitol; 3-(n-Morpholino)Propanesulfonic Acid; Menaquinone 7; Menaquinone 8; Morphine; Morphine 3-Glucuronide; Morphine 6-Glucuronide; methanesulfonate; Metronidazole; Metronidazole Beta-D-Glucuronide; Sodium; Nicotinate; Nicotinamide; Nitrosochloramphenicol; Ammonium; NMN; Nitrite; Nitrate; Nisoldipine (M5); Nisoldipine (M5) Glucuronide; Norverapamil; Norverapamil Glucuronide; Nitrazepam, Benzalin, Neozepam; O2; octadecanoate (n-C18:0); O-Desmethylepigalantamine; O-Desmethylepigalantamine Glucuronide; O-Desmethylgalantamine; O-Desmethylgalantamine Glucuronide; Etravarine Monohydroxylated (M1, M2, M3); Etravarine Monohydroxylated Glucuronide (M7); P-Hydroxyphenobarbital; Phenobarbital O-Glucuronide; Ornithine; phenylacetate; Lead; p-Cresol; L-phenylalanine; Protoheme; p-hydroxyphenylpropionic acid; 3-(3-Hydroxyphenyl)Propionate Glucuronide; Phenacetin Glucuronide; hydrogenphosphate; Pimelate; (R)-Pantothenate; Propionate; Diphosphate; Phenylpropanoate; L-proline; Probenecid; Probenecid Acyl Beta-D-Glucuronide; Prontosil; Prontosil Glucuronide; Propranolol; Propranolol Glucuronide; Paroxetine Mi; Paroxetine Mii; Paroxetine Mii Glucuronide; Paroxetine Mi Glucuronide; Putrescine; pitavastatin; pitavastatin-glucuronide; pravastatin; pravastatin glucuronide; Pyridoxamine; Pyridoxal; Pyridoxine; Ubiquinone-8; R406; Lactam N-Glucuronide Of R406; R529; Glucuronide R529; R788 (Fostamatinib); Regorafenib; regorafenib-N-ß-glucuronide.

Boundary reactions, extracellular space, both ways: Repaglinide; Repaglinide Acyl-Beta-D-Glucuronide; D-ribose; Riboflavin; L-Rhamnose; SKF 104557 (N-Despropyl Ropinirole); SKF 104557 Carbamyl Glucuronide; SKF 96990; SKF 96990 Glucuronide; Hydroxy Ropinirole; SKF 89124 Glucuronide; rosuvastatin; rosuvastatin-glucuronide; Salicin; Sb-611855 (Intermediate Of M3); Sb_Y (Intermediate Of M4); D-glucitol; SCH 488128; SCH 57871; SCH 57871 Glucuronide; selenate; selenite; D-serine; L-serine; Nw 1689 (N-Dealkylated Safinamide); Nw 1689 Acyl Glucuronide; Sulfathiazole; Sulfathiazole Glucuronide; Siroheme; simvastatin-acyl-glucuronide; 2-Sulfamoylacetylphenol; 2-Sulfamoylacetylphenol Glucuronide; simvastatin dihydroxy acid form; SN-38; SN38 glucuronide; sulfate; Spermidine; Sulfinpyrazone; Sulfinpyrazone Glucuronide; Sulfinpyrazone Sulfone; Sulfinpyrazone Sulfone Glucuronide; Sitagliptin; Sitagliptin M3 (Ether Glucuronide Conjugate Of A Hydroxylated Derivative); Sitagliptin M4 (N-Carbomyl Glucuronide Conjugate); Succinate; Sucrose; sulfoacetate; D-Tagaturonate; N-(2-Methyl-3-Chlorophenyl)-Anthranilic Acid; Taurine; Troglitazone; Troglitazone Glucuronide; 5,6,7,8-Tetrahydrofolate; Thiamin; L-threonine; thiomethyl-sulphoxide-conjugate-acetaminophen; Thymidine; Tolfenamic Acid; Tolfenamic Acid 1A; Tolfenamic Acid 1B; Tolfenamic Acid 1X; Tolfenamic Acid 2; Tolfenamic Acid 2A; Tolfenamic Acid 3; Tolfenamic Acid 4; N-(2-Hydroxymethyl-3-Chlorophenyl)-Anthranilic Acid; N-(2-Hydroxymethyl-3-Chloro-4-Hydroxyphenyl)-Anthranilic Acid; N-(2-Formyl-3-Chlorophenyl) Anthranilic Acid; N-(2-Methyl-3- Chloro-4-Hydroxyphenyl)-Anthranilic Acid; Tolfenamic Acid M4A; N-(2-Methyl-3-Chloro-5-Hydroxyphenyl)-Anthranilic Acid; Tolfenamic Acid M5A; Tolfenamic Acid M5B; N-(2-Carboxy-3-Chlorophenyl)-Anthranilic Acid; N-(2-Methyl-3-Chloro-4-Metoxyphenyl)-Anthranilic Acid; Telmisartan; Telmisartan Glucuronide; trimethylamine; thiomethyl-conjugate-acetaminophen; Trimethylamine N-oxide; Tolcapone; Tolcapone N-Acetyl Amino Metabolite; Tolcapone N-Acetyl Amino Glucuronide; Tolcapone Amine Derivative; Tolcapone Amine Glucuronide; Tolcapone 3-Beta-D-Glucuronide; Tempol 1-O-Glucuronide And 4-O-Glucoside; Tempol 4-O-Glucoside; Tempol 4-O-Glucuronide; Tempol Hydroxylamine; Trehalose; L-tryptophan; thiomethyl-sulphoxide-acetaminophen-glucuronide; thiosulfate(2-); tetradecanoate (n-C14:0); L-tyrosine; uracil; Uridine; L-valine; Xanthine; aldehydo-D-xylose; Zinc.

Genes: ECP030230812_RS05255, ECP030230812_RS23135, ECP030230812_RS08310, ECP030230812_RS12935, ECP030230812_RS08510, ECP030230812_RS03925, ECP030230812_RS05265, ECP030230812_RS04715, ECP030230812_RS18105, ECP030230812_RS21385, ECP030230812_RS05250, ECP030230812_RS17340, ECP030230812_RS08475, ECP030230812_RS11785, ECP030230812_RS00015, ECP030230812_RS00700, ECP030230812_RS03345, ECP030230812_RS30125, ECP030230812_RS30110, ECP030230812_RS20980, ECP030230812_RS15405, ECP030230812_RS10475, ECP030230812_RS15410, ECP030230812_RS04420, ECP030230812_RS07695, ECP030230812_RS07025, ECP030230812_RS04495, ECP030230812_RS14675, ECP030230812_RS09460, ECP030230812_RS03015, ECP030230812_RS03920, ECP030230812_RS22225, ECP030230812_RS04510, ECP030230812_RS14630, ECP030230812_RS18155, ECP030230812_RS23115, ECP030230812_RS04430, ECP030230812_RS15420, ECP030230812_RS04470, ECP030230812_RS02585, ECP030230812_RS07230, ECP030230812_RS03715, ECP030230812_RS04485, ECP030230812_RS18925, ECP030230812_RS15425, ECP030230812_RS13475, ECP030230812_RS05585, ECP030230812_RS04490, ECP030230812_RS04460, ECP030230812_RS07495, ECP030230812_RS04505, ECP030230812_RS02580, ECP030230812_RS04380, ECP030230812_RS03720, ECP030230812_RS04450, ECP030230812_RS05960, ECP030230812_RS04535, ECP030230812_RS23970, ECP030230812_RS11300, ECP030230812_RS04540, ECP030230812_RS23210, ECP030230812_RS04515, ECP030230812_RS20530, ECP030230812_RS0124060, ECP030230812_RS04480, ECP030230812_RS07690, ECP030230812_RS0125935, ECP030230812_RS02310, ECP030230812_RS05955, ECP030230812_RS02575, ECP030230812_RS15415, ECP030230812_RS07500, ECP030230812_RS04425, ECP030230812_RS03725, ECP030230812_RS04500, ECP030230812_RS05580, ECP030230812_RS05245, ECP030230812_RS04410, ECP030230812_RS04520, ECP030230812_RS11975, ECP030230812_RS15815, ECP030230812_RS04530, ECP030230812_RS04445, ECP030230812_RS04435, ECP030230812_RS22230, ECP030230812_RS04525, ECP030230812_RS10875, ECP030230812_RS19220, ECP030230812_RS04465, ECP030230812_RS04475, ECP030230812_RS08315, ECP030230812_RS10860, ECP030230812_RS07795, ECP030230812_RS04455, ECP030230812_RS07235, ECP030230812_RS11040, ECP030230812_RS03710, ECP030230812_RS08360, ECP030230812_RS04415, ECP030230812_RS08305, ECP030230812_RS03705, ECP030230812_RS0125845, ECP030230812_RS10870, ECP030230812_RS12270, ECP030230812_RS07775